Reactions with no subsystem in Staphylococcus epidermidis NIHLM023
Subsystem of AGORA2 Staphylococcus epidermidis NIHLM023, a genome-scale metabolic model of Staphylococcus epidermidis NIHLM023, version 2.01. It holds 18 reactions and 29 genes.

- ADP [cytosol] + 4 H+ [extracellular space] + phosphate [cytosol] => ATP [cytosol] + H2O [cytosol] + 3 H+ [cytosol]. ATP synthase (four protons for one ATP) (EC 3.6.3.14), encoded by unknown gene and HMPREF9983_RS01930 and unknown gene and HMPREF9983_RS01925 and HMPREF9983_RS01935 and (HMPREF9983_RS01945 or EQW00_RS04205 [WP_002447782.1]) and HMPREF9983_RS01940 and unknown genes. MetaNetX MNXR81785.
- 2 H+ [cytosol] + 0.5 O2 [cytosol] + Ubiquinol-8 [cytosol] => H2O [cytosol] + 2 H+ [extracellular space] + Ubiquinone-8 [cytosol]. cytochrome oxidase bd (ubiquinol-8: 2 protons) (EC 1.10.3.14), encoded by 979211.3.1377_19.peg or 979211.3.1378_17.peg. MetaNetX MNXR55178.
- 2 Fe2+ + H+ + NAD+ <=> 2 Fe3+ + NADH in the cytosol. Fe2 NAD oxidoreductase, encoded by HMPREF9983_RS01760. MetaNetX MNXR7459.
- 0.0079397 10-Formyltetrahydrofolate + 0.0079397 2-Demethylmenaquinone 8 + 0.0079397 5-Methyltetrahydrofolate + 0.0079397 acyl carrier protein + 0.0018061 Peptidoglycan polymer (n subunits) + 0.0079397 Adenosylcobalamin + 0.0018061 Anteisoheptadecanoyllipoteichoic acid (n=24), linked, unsubstituted + 0.0018061 Anteisoheptadecanoyllipoteichoic acid (n=24), linked, N-acetyl-D-glucosamine + 0.0018061 Anteisoheptadecanoyllipoteichoic acid (n=24), linked, D-alanine substituted + 0.0018061 Anteisoheptadecanoyllipoteichoic acid (n=24), linked, glucose substituted + 0.26756 L-alanine + 0.0079397 S-Adenosyl-L-methionine + 0.1934 L-arginine + 0.14833 L-asparagine + 0.14833 L-aspartate + 41.2914 ATP + 0.0079397 calcium(2+) + 0.0079397 Chloride + 0.0085871 cardiolipin (tetraoctadecanoyl, n-C18:0) + 0.0085871 cardiolipin (14-methyl-hexadecanoyl, anteiso-C17) + 0.0085871 cardiolipin (15-methyl-hexadecanoyl, iso-C17) + 0.0079397 CoA + 0.0079397 Co2+ + 0.026124 CTP + 0.0079397 Cu2+ + 0.056954 L-cysteine + 0.018277 dATP + 0.0086011 dCTP + 0.0086011 dGTP + DNA replication + 0.018277 dTTP + 0.0079397 FAD + 0.0079397 Fe2+ + 0.0079397 Fe3+ + 0.261 L-glutamine + 0.261 L-glutamate + 0.40933 Glycine + 0.0018061 glycerol teichoic acid (n=45), linked, unsubstituted + 0.0018061 glycerol teichoic acid (n=45), linked, D-ala substituted + 0.0018061 glycerol teichoic acid (n=45), linked, glucose substituted + 0.0079397 Reduced glutathione + 0.042403 GTP + 41.257 H+ + 0.081948 L-histidine + 0.0018061 Isoheptadecanoyllipoteichoic acid (n=24), linked, unsubstituted + 0.0018061 Isoheptadecanoyllipoteichoic acid (n=24), linked, N-acetyl-D-glucosamine + 0.0018061 Isoheptadecanoyllipoteichoic acid (n=24), linked, D-alanine substituted + 0.0018061 Isoheptadecanoyllipoteichoic acid (n=24), linked, glucose substituted + 0.27043 L-isoleucine + 0.0079397 potassium + 0.34746 L-leucine + 0.3237 L-lysine + 0.1135 L-methionine + 0.0079397 magnesium + 0.0079397 Mn2+ + 0.0079397 Menaquinone 8 + 0.0079397 NAD+ + 0.0079397 NADP+ + 0.0085871 phosphatidylethanolamine (dioctadecanoyl, n-C18:0) + 0.0085871 Phosphatidylethanolamine (14-methyl-hexadecanoyl, anteiso-C17) + 0.0085871 Phosphatidylethanolamine (15-methyl-hexadecanoyl, iso-C17) + 0.0085871 Phosphatidylglycerol (dioctadecanoyl, n-C18:0) + 0.0085871 Phosphatidylglycerol (14-methyl-hexadecanoyl, anteiso-C17) + 0.0085871 Phosphatidylglycerol (15-methyl-hexadecanoyl, iso-C17) + 0.17619 L-phenylalanine + 0.0079397 Protoheme + 0.16103 L-proline + Protein biosynthesis + 0.0079397 Putrescine + 0.0079397 Pyridoxal 5-phosphate + 0.0079397 Ubiquinone-8 + 0.0079397 Riboflavin + RNA transcription + 0.21675 L-serine + 0.0079397 Siroheme + 0.0079397 sulfate + 0.0079397 Spermidine + 0.0018061 Stearoyllipoteichoic acid (n=24), linked, unsubstituted + 0.0018061 Stearoyllipoteichoic acid (n=24), linked, N-acetyl-D-glucosamine + 0.0018061 Stearoyllipoteichoic acid (n=24), linked, D-alanine substituted + 0.0018061 Stearoyllipoteichoic acid (n=24), linked, glucose substituted + 0.0018061 minor teichoic acid (acetylgalactosamine glucose phosphate, n=30) + 0.0079397 5,6,7,8-Tetrahydrofolate + 0.0079397 Thiamine diphosphate + 0.18684 L-threonine + 0.054496 L-tryptophan + 0.11104 L-tyrosine + 0.0018061 Undecaprenyl diphosphate + 0.028225 UTP + 0.30772 L-valine + 0.0079397 Zinc => 0.0072242 Peptidoglycan polymer (n-1 subunits) + 41.257 ADP + 0.0079397 apoprotein + Produced biomass + 0.0079397 Cobinamide + 0.0079397 5,6-Dimethylbenzimidazole + 45.354 H2O + 41.2491 phosphate + 0.1849 Diphosphate in the cytosol. bio1, no gene assigned.
- H+ + NADH + Riboflavin => NAD+ + Reduced riboflavin in the cytosol. flavin reductase (NAD) (EC 1.5.1.36, 1.5.1.41), encoded by HMPREF9983_RS05055. MetaNetX MNXR82867.
- H+ + NADH + Ubiquinone-8 => NAD+ + Ubiquinol-8 in the cytosol. NADH dehydrogenase (ubiquinone-8 ) (EC 1.6.5.3), encoded by (WP_032604948.1 or WP_002457198.1 or HMPREF9983_RS03105 or WP_002446033.1 or HMPREF9983_RS03120) or HMPREF9983_RS06810. MetaNetX MNXR83430.
- 4.5 H+ [cytosol] + NADH [cytosol] + Ubiquinone-8 [cytosol] => 3.5 H+ [extracellular space] + NAD+ [cytosol] + Ubiquinol-8 [cytosol]. NADH dehydrogenase (ubiquinone-8 & 3.5 protons) (EC 1.6.5.3), encoded by HMPREF9983_RS09785. MetaNetX MNXR83431.
- 2-Demethylmenaquinone 8 [cytosol] + 3.8 H+ [cytosol] + NADH [cytosol] => 2-Demethylmenaquinol 8 [cytosol] + 2.8 H+ [extracellular space] + NAD+ [cytosol]. NADH dehydrogenase (demethylmenaquinone-8 & 2.8 protons) (EC 1.6.5.3), encoded by HMPREF9983_RS09785. MetaNetX MNXR69517.
- 2-Demethylmenaquinone 8 + H+ + NADH => 2-Demethylmenaquinol 8 + NAD+ in the cytosol. NADH dehydrogenase (demethylmenaquinone-8 & 0 protons) (EC 1.6.5.3), encoded by (WP_032604948.1 or HMPREF9983_RS03105 or WP_002446033.1 or WP_002457198.1 or HMPREF9983_RS03120) or HMPREF9983_RS06810. MetaNetX MNXR26765.
- 2 H+ [cytosol] + Nitrate [cytosol] + Ubiquinol-8 [cytosol] => H2O [cytosol] + 2 H+ [extracellular space] + Nitrite [cytosol] + Ubiquinone-8 [cytosol]. Nitrate reductase (Ubiquinol-8) (EC 1.7.99.4), encoded by 979211.3.1426_3.peg or 979211.3.1427_4.peg or 979211.3.1428_2.peg or 979211.3.1429_1.peg. MetaNetX MNXR55771.
- 5 H+ + 3 NADH + Nitrite => 2 H2O + 3 NAD+ + Ammonium in the cytosol. nitrite Reductase (NADH) (EC 1.7.1.15), encoded by 979211.3.1431_52.peg or 979211.3.1432_49.peg. MetaNetX MNXR83471.
- 5 H+ + 3 NADPH + Nitrite => 2 H2O + 3 NADP+ + Ammonium in the cytosol. Nitrite reductase (NADP) (EC 1.7.1.4), encoded by 979211.3.1431_52.peg or 979211.3.1432_49.peg. MetaNetX MNXR83472.
- Glycerol 3-phosphate + Chinone <=> Dihydroxyacetone phosphate + Hydroquinone in the cytosol. sn-glycerol 3-phosphate:quinone oxidoreductase, encoded by WP_002446326.1 or WP_002499775.1.
- 4 H+ [cytosol] + Menaquinol 8 [cytosol] + 0.5 O2 [cytosol] => H2O [cytosol] + 4 H+ [extracellular space] + Menaquinone 8 [cytosol]. Cytochrome oxidase, proton pump (Menaquinol) (EC 1.10.3.12), encoded by 979211.3.1403_12.peg or 979211.3.1404_11.peg or 979211.3.1405_9.peg or 979211.3.1406_10.peg.
- H+ + Menaquinone 8 + NADH => Menaquinol 8 + NAD+ in the cytosol. NADH dehydrogenase (menaquinone-8 & 0 protons) (EC 1.6.5.3), encoded by (WP_002457198.1 or HMPREF9983_RS03105 or WP_002446033.1 or WP_032604948.1 or HMPREF9983_RS03120) or HMPREF9983_RS06810. MetaNetX MNXR83428.
- 2 H+ [cytosol] + Menaquinol 8 [cytosol] + 0.5 O2 [cytosol] => H2O [cytosol] + 2 H+ [extracellular space] + Menaquinone 8 [cytosol]. cytochrome oxidase bd (menaquinol-8: 2 protons) (EC 1.10.3.12), encoded by 979211.3.1377_19.peg or 979211.3.1378_17.peg. MetaNetX MNXR68616.
- 3 H+ [cytosol] + Menaquinone 8 [cytosol] + NADH [cytosol] => 2 H+ [extracellular space] + Menaquinol 8 [cytosol] + NAD+ [cytosol]. NADH dehydrogenase (menaquinone-8 & 2 protons) (EC 1.6.5.3), encoded by HMPREF9983_RS09785. MetaNetX MNXR69516.
- 2 H+ [cytosol] + Menaquinol 8 [cytosol] + Nitrate [cytosol] => H2O [cytosol] + 2 H+ [extracellular space] + Menaquinone 8 [cytosol] + Nitrite [cytosol]. Nitrate reductase (Menaquinol-8) (EC 1.7.99.4), encoded by 979211.3.1426_3.peg or 979211.3.1427_4.peg or 979211.3.1428_2.peg or 979211.3.1429_1.peg. MetaNetX MNXR69545.